toxoflavin biosynthesis in Stanieria cyanosphaera
Subsystem of Stanieria-Cyanosphaera (paromita98/RECONSTRUCTION-OF-GENOME-SCALE-METABOLIC-MODEL), a genome-scale metabolic model of Stanieria cyanosphaera. It holds 5 reactions and 2 genes.

1. GTP 7,8-8,9-dihydrolase (diphosphate-forming) (rxn00300_c0), EC 3.5.4.25
   3 H2O + GTP → PPi + 3 H+ + Formate + 2,5-Diamino-6-(5'-phosphoribosylamino)-4-pyrimidineone  (cytosol)
   Genes: NC_019748_1_2055259_2053691

2. 2,5-Diamino-6-hydroxy-4-(5-phosphoribosylamino)-pyrimidine 2-aminohydrolase (rxn02475_c0), EC 3.5.4.26
   H2O + H+ + 2,5-Diamino-6-(5'-phosphoribosylamino)-4-pyrimidineone → NH3 + 5-Amino-6--5-phosphoribosylaminouracil  (cytosol)
   Genes: NC_019748_1_1825630_1824569

3. 5-amino-6-(5-phosphoribitylamino)uracil:NADP+ 1'-oxidoreductase (rxn02474_c0), EC 1.1.1.193
   NADP + 5-Amino-6--5-phosphoribitylaminouracil ⇌ H+ + NADPH + 5-Amino-6--5-phosphoribosylaminouracil  (cytosol)
   Genes: NC_019748_1_1825630_1824569

4. 2,5-diamino-6-ribitylamino-4(3H)-pyrimidinone 5'-phosphate deaminase (rxn10506_c0), EC 3.5.4.26
   H2O + H+ + 2,5-diamino-6-ribitylamino-4(3H)-pyrimidinone 5'-phosphate → NH3 + 5-Amino-6--5-phosphoribitylaminouracil  (cytosol)
   Genes: NC_019748_1_1825630_1824569

5. pyrimidine phosphatase (rxn05039_c0), EC 3.1.3.104
   H2O + 5-Amino-6--5-phosphoribitylaminouracil → Phosphate + 4--1-D-Ribitylamino-5-aminouracil  (cytosol)

Genes: NC_019748_1_2055259_2053691, NC_019748_1_1825630_1824569